A KEGG organism pathway
Organism: Burkholderia sp. MS455 (Prokaryotes > Bacteria > Betaproteobacteria > Burkholderia)
Derived from the reference map by orthology, which does not show that the pathway is active here.
Only part of this genome's gene assignments is listed here.

## Genes
  metH (FPJ27_35235): 5-methyltetrahydrofolate--homocysteine methyltransferase [K00548; EC 2.1.1.13]
  FPJ27_23485: serine hydroxymethyltransferase [K00600; EC 2.1.2.1]

Name of this pathway: Folate transport and metabolism - Burkholderia sp. MS455
KEGG pathway buv04981
Class: Organismal Systems > Digestive system
